Pathway: Acarbose and validamycin biosynthesis - Mycobacterium tuberculosis variant bovis AF2122/97
KEGG pathway mbo00525
Organism: Mycobacterium tuberculosis variant bovis AF2122/97 (Prokaryotes > Bacteria > Actinomycetota > Mycobacterium)
Genes are placed on KEGG's reference pathway by orthology. The organism may not use every step.
Class: Metabolism > Biosynthesis of other secondary metabolites

Reactions:
D-Glucose 1-phosphate => dTDP-glucose. dTTP + D-Glucose 1-phosphate <=> Diphosphate + dTDP-glucose (R02328, EC 2.7.7.24). Catalysed by glucose-1-phosphate thymidylyltransferase: rmlA (BQ2027_MB0341).
dTDP-glucose => dTDP-4-oxo-6-deoxy-D-glucose. dTDP-glucose <=> dTDP-4-oxo-6-deoxy-D-glucose + H2O (R06513, EC 4.2.1.46). Catalysed by dTDP-glucose 4,6-dehydratase: rfbB (BQ2027_MB3813), rmlB1 (BQ2027_MB3493).

Compounds on the reference map, across all species:
D-Glucose 1-phosphate; dTDP-glucose; dTDP-4-amino-4,6-dideoxy-D-glucose; Acarbose; dTDP-4-oxo-6-deoxy-D-glucose; Validamycin A; 2-epi-5-epi-Valiolone; 2-epi-5-epi-Valiolone 7-phosphate; 5-epi-Valiolone 7-phosphate; 5-epi-Valiolone; 2-Keto-5-epi-valiolone; Valienone; Valienone 7-phosphate; Salbostatin; Cetoniacytone A; Validoxylamine A; alpha-D-Sedoheptulopyranose 7-phosphate; Acarbose 7IV-phosphate; 5-epi-Valiolol 7-phosphate; 1-epi-Valienol 7-phosphate; 1,7-Diphospho-1-epi-valienol; NDP-1-epi-valienol 7-phosphate; dTDP-acarviose-7-phosphate; 1-epi-Valienol 1-phosphate; NDP-1-epi-valienol; Salbostatin 6'-phosphate; Validamine 7-phosphate; Validone 7-phosphate; Validoxylamine A 7'-phosphate; 2-Amino-5-epi-valiolone; 2-Aminovalienone; Cetoniacytone B; Validamycin B; Valienol 1-phosphate; GDP-valienol; Valienol 7-phosphate

Related pathways:
Pentose phosphate pathway; Amino sugar and nucleotide sugar metabolism
